Peptidoglycan Metabolism in Coprococcus comes ATCC 27758
Subsystem of Coprococcus comes ATCC 27758 (cgj-tang/MAMBO_MCMC_run), a genome-scale metabolic model of Coprococcus comes ATCC 27758. It holds 4 reactions and 3 genes.
The model file names no subsystems; reactions are grouped by the subsystem or pathway that their identifiers have in BiGG, VMH, KEGG or MetaCyc, so a group may be only a fragment of its pathway.

- ATP + Ammonium + Undecaprenyl-diphospho-N-acetylmuramoyl-(N-acetylglucosamine)-L-alanyl-D-glutamyl-L-lysyl-D-alanyl-D-alanine => ADP + H+ + phosphate + Undecaprenyl-diphospho-N-acetylmuramoyl-(N-acetylglucosamine)-L-alanyl-D-glutaminyl-L-lysyl-D-alanyl-D-alanine in the cytosol. glutamine synthetase (uaaAgld) (EC 6.3.1.2), encoded by 0000000.0.peg.21 [g340].
- UDP-N-acetylmuramoyl-L-alanyl-gamma-D-glutamyl-L-lysyl-D-alanyl-D-alanine + Undecaprenyl phosphate => Undecaprenyl-diphospho-N-acetylmuramoyl-L-alanyl-gamma-D-glutamyl-L-lysyl-D-alanyl-D-alanine + UMP in the cytosol. phospho-N-acetylmuramoyl-pentapeptide-transferase (gamma-glutamate) (EC 2.7.8.13), encoded by 0000000.0.peg.1544 [g473].
- Undecaprenyl-diphospho-N-acetylmuramoyl-L-alanyl-gamma-D-glutamyl-L-lysyl-D-alanyl-D-alanine + UDP-N-acetyl-alpha-D-glucosamine(2-) => H+ + Undecaprenyl-diphospho-N-acetylmuramoyl-(N-acetylglucosamine)-L-alanyl-gamma-D-glutamyl-L-lysyl-D-alanyl-D-alanine + UDP in the cytosol. UDP-N-acetylglucosamine-N-acetylmuramyl-(pentapeptide)pyrophosphoryl-undecaprenol N-acetylglucosamine transferase (EC 2.4.1.227), encoded by 0000000.0.peg.2566 [g621].
- ATP + Ammonium + Undecaprenyl-diphospho-N-acetylmuramoyl-(N-acetylglucosamine)-L-alanyl-gamma-D-glutamyl-L-lysyl-D-alanyl-D-alanine => ADP + H+ + phosphate + Undecaprenyl-diphospho-N-acetylmuramoyl-(N-acetylglucosamine)-L-alanyl-D-isoglutaminyl-L-lysyl-D-alanyl-D-alanine in the cytosol. glutamine synthetase (uaaGgla) (EC 6.3.1.2), encoded by 0000000.0.peg.21 [g340].